PlantCoreMetabolism v1.3.0 (cropsinsilico/tissue-specific-FBA-models): formylTHFbiosynthesisI, formylTHFbiosynthesisII, folatetransformations, glycinebiosynthesisI, purinedegradationII(anaerobic), folatepolyglutamylationI, photorespiration
Organism: an organism or community that the file does not name
3 reactions.

1. GLYOHMETRANS-RXN:NIL (GLYOHMETRANS_RXN_c), EC 2.1.2.1
   Tetrahydrofolate + L-Serine <-> H2O + METHYLENE-THF + Glycine  (cytoplasm)

2. GLYOHMETRANS-RXN:NIL (GLYOHMETRANS_RXN_m), EC 2.1.2.1
   Tetrahydrofolate + L-Serine <-> Glycine + H2O + METHYLENE-THF  (mitochondrion)

3. GLYOHMETRANS-RXN:NIL (GLYOHMETRANS_RXN_p), EC 2.1.2.1
   L-Serine + Tetrahydrofolate <-> H2O + METHYLENE-THF + Glycine  (plastid)